One subsystem of EMBL GEMs Planomonospora sphaerica JCM 9374, a genome-scale metabolic model of Planomonospora sphaerica JCM 9374: 3 reactions and 1 gene.
The model file names no subsystems; reactions are grouped by the subsystem or pathway that their identifiers have in BiGG, VMH, KEGG or MetaCyc, so a group may be only a fragment of its pathway.

reaction | equation | compartment | EC | gene rule | PMID
Galactose 1 phosphate uridylyltransferase | Alpha-D-Galactose 1-phosphate + H+ + UTP ⇌ Diphosphate + UDPgalactose | cytosol | 2.7.7.64 | WP_068903678.1 | -
Beta-glucuronidase (tryptophanyl) | H2O + Tryptophanyl-beta-D-glucuronide → D-Glucuronate + H+ + L-Tryptophan | cytosol | - | - | -
Glucuronosyltransferase (tryptophanyl) | L-Tryptophan + UDP-D-glucuronate ⇌ UDP + Tryptophanyl-beta-D-glucuronide | cytosol | - | - | -

Subsystem: Galactose metabolism